One subsystem of AGORA2 Klebsiella pneumoniae subsp pneumoniae WGLW5, a genome-scale metabolic model of Klebsiella pneumoniae subsp pneumoniae WGLW5, version 2.01: 5 reactions and 3 genes.
Reactions are grouped by the subsystem they have in other AGORA2 strains.

1. 3-fluorocyclohexadiene-cis,cis-1,2-diol-1-carboxylate:NAD+oxidoreductase (decarboxylating)
   3-Fluorocyclohexadiene-cis,cis-1,2-diol-1-carboxylate + NAD+ → 3-Fluorocatechol + CO2 + NADH  (cytoplasm)
   Genes: WP_002893888.1

2. 3-fluorocatechol:oxygen 1,2-oxidoreductase
   3-Fluorocatechol + O2 ⇌ 2-Fluoro-cis,cis-muconate + 2 H+  (cytoplasm)
   Genes: WP_004175986.1 or HMPREF1308_RS17255

3. 4-fluorocyclohexadiene-cis,cis-1,2-diol-1-carboxylate:NAD+oxidoreductase (decarboxylating)
   4-Fluorocyclohexadiene-cis,cis-1,2-diol-1-carboxylate + NAD+ ⇌ 4-Fluorocatechol + CO2 + NADH  (cytoplasm)
   Genes: WP_002893888.1

4. 4-fluorocatechol:oxygen 1,2-oxidoreductase
   4-Fluorocatechol + O2 ⇌ 3-Fluoro-cis,cis-muconate + 2 H+  (cytoplasm)
   Genes: HMPREF1308_RS17255 or WP_004175986.1

5. 5-Fluorocyclohexadiene-cis,cis-1,2-diol-1-carboxylate:NAD+oxidoreductase (decarboxylating)
   5-Fluorocyclohexadiene-cis,cis-1,2-diol-1-carboxylate + NAD+ ⇌ 4-Fluorocatechol + CO2 + NADH  (cytoplasm)
   Genes: WP_002893888.1

Subsystem: Fluorobenzoate degradation